572010.4 (emmamglass/ProbioticsAndWomensHealth): Vitamin B6 metabolism
Organism: Slackia isoflavoniconvertens
11 reactions and 5 genes.
The model file names no subsystems; reactions are grouped by the subsystem or pathway that their identifiers have in BiGG, VMH, KEGG or MetaCyc, so a group may be only a fragment of its pathway.
Gene identifiers with a prefix, such as ele:Elen_1324, appear to be sequence matches in KEGG and can belong to other species.

reaction | equation | compartment | EC | gene rule | PMID
rxn03445_c: O-Phospho-4-hydroxy-L-threonine:2-oxoglutarate aminotransferase | 4-(Phosphonooxy)-threonine + 2-Oxoglutarate <-> 2-Oxo-3-hydroxy-4-phosphobutanoate + L-Glutamate | cytosol | 2.6.1.52 | ele:Elen_1324 | -
rxn03446_c: O-Phospho-4-hydroxy-L-threonine phospho-lyase (adding water) | H2O + 4-(Phosphonooxy)-threonine -> 4-Hydroxy-L-threonine + Phosphate | cytosol | 4.2.3.1 | shi:Shel_16070 | -
rxn38692_c: 2.7.1.35 (Plastidal) | Pyridoxol + ATP <-> Pyridoxine phosphate + ADP + H+ | cytosol | 2.7.1.-, 2.7.1.35 | cct:CC1_15350 | -
rxn38693_c: 1.4.3.5 (Plastidal) | O2 + Pyridoxine phosphate -> Pyridoxal phosphate + H2O2 | cytosol | 1.4.3.5 | bih:BIP78_1183 | -
rxn38691_c: Rxnbwi-11.D | Pyridoxal + ATP <-> Pyridoxal phosphate + ADP + H+ | cytosol | 2.7.1.35 | cct:CC1_15350 | -
rxn38694_c: 2.7.1.35 (Plastidal) | PM + ATP <-> Pyridoxamine phosphate + ADP + H+ | cytosol | 2.7.1.35 | cct:CC1_15350 | -
rxn31960_c: 1.4.3.5 (Plastidal) | H2O + O2 + Pyridoxamine phosphate -> NH3 + Pyridoxal phosphate + H2O2 | cytosol | 1.4.3.5 | bih:BIP78_1183 | -
rxn01252_c: Pyridoxine:oxygen oxidoreductase (deaminating) | O2 + Pyridoxol -> H2O2 + Pyridoxal | cytosol | 1.1.3.12, 1.4.3.5 | bih:BIP78_1183 | -
rxn01251_c: Pyridoxamine:oxygen oxidoreductase (deaminating) | PM + H2O + O2 -> NH3 + H2O2 + Pyridoxal | cytosol | 1.4.3.5 | bih:BIP78_1183 | -
rxn03951_c: NAD-dependent threonine 4-phosphate dehydrogenase | NAD + 4-(Phosphonooxy)-threonine <-> 2-Amino-3-oxo-4-phosphonooxybutyrate + NADH + H+ | cytosol | 1.1.1.262 | rhj:HZY79_12550 | -
rxn05116_c: rxn05116 | H+ + 2-Amino-3-oxo-4-phosphonooxybutyrate -> 3-Amino-2-oxopropyl phosphate + CO2 | cytosol | - | rhj:HZY79_12550 | -